Valine, leucine and isoleucine degradation in Veillonella atypica
Subsystem of Veillonella_atypica (ChildrenGutMicrobialGEMs), a genome-scale metabolic model of Veillonella atypica. It holds 6 reactions.

- 2-Oxoglutarate + L-Leucine ⇌ L-Glutamate + 4MOP in the cytosol. L-Leucine:2-oxoglutarate aminotransferase (EC 2.6.1.42), no gene assigned.
- 2-Oxoglutarate + L-Isoleucine ⇌ L-Glutamate + 3MOP in the cytosol. L-Isoleucine:2-oxoglutarate aminotransferase (EC 2.6.1.42), no gene assigned.
- L-Valine + 2-Oxoglutarate ⇌ L-Glutamate + 3-Methyl-2-oxobutanoate in the cytosol. L-Valine:2-oxoglutarate aminotransferase (EC 2.6.1.42), no gene assigned.
- Acetyl-CoA + Propionyl-CoA ⇌ CoA + 2-Methylacetoacetyl-CoA in the cytosol. Propanoyl-CoA:acetyl-CoA C-acyltransferase (EC 2.3.1.16), no gene assigned.
- L-methylmalonyl-CoA ⇌ Succinyl-CoA in the cytosol. 2 Methyl 3 oxopropanoyl CoA CoA carbonylmutase (EC 5.4.99.2), no gene assigned.
- L-methylmalonyl-CoA ⇌ D-methylmalonyl-CoA in the cytosol. 2 Methyl 3 oxopropanoyl CoA 2 epimerase (EC 5.1.99.1), no gene assigned.